Lactobacillus reuteri strain LTH2584 (Tjmoutinho/Lactobacillus): Geraniol degradation
Organism: Limosilactobacillus reuteri
4 reactions and 2 genes.
The model file names no subsystems; reactions are grouped by the subsystem or pathway that their identifiers have in BiGG, VMH, KEGG or MetaCyc, so a group may be only a fragment of its pathway.

1. rxn07875 (rxn07875_c), EC 1.2.1.-, 1.2.1.86
   H2O + NAD + Geranial <=> NADH + 2 H+ + Geranic acid  (cytosol)
   Genes: 1598__SBML_DOTZSBML_DOT__peg_._236

2. rxn07876 (rxn07876_c), EC 1.2.1.-
   H2O + NAD + (R)-(+)-Citronellal <=> NADH + 2 H+ + Citronellate  (cytosol)
   Genes: 1598__SBML_DOTZSBML_DOT__peg_._236

3. rxn07885 (rxn07885_c), EC 1.2.1.-
   H2O + NAD + (S)-(-)-Citronellal <=> NADH + 2 H+ + Citronellate  (cytosol)
   Genes: 1598__SBML_DOTZSBML_DOT__peg_._236

4. 3-hydroxy-5-methylhex-4-enoyl-CoA:NAD+ oxidoreductase (rxn07883_c), EC 1.1.1.35
   NAD + 3-Hydroxy-5-methylhex-4-enoyl-CoA <=> NADH + H+ + 5-Methyl-3-oxo-4-hexenoyl-CoA  (cytosol)
   Genes: 1598__SBML_DOTZSBML_DOT__peg_._124